One subsystem of results_no_weight_file (opencobra/cobratoolbox), a genome-scale metabolic model of Escherichia coli str. K-12 substr. MG1655: 75 reactions.
The model file names no subsystems; reactions are grouped by the subsystem or pathway that their identifiers have in BiGG, VMH, KEGG or MetaCyc, so a group may be only a fragment of its pathway.

1. N6-(L-1,3-Dicarboxypropyl)-L-lysine:NAD+ oxidoreductase
   H2O + NAD+ + Saccharopine <=> akg + H+ + lys-L + NADH  (cytosol)

2. 2-Hydroxybutane-1,2,4-tricarboxylate 2-oxoglutarate-lyase
   Acetyl-CoA + akg + H2O <=> CoA + Homocitrate  (cytosol)

3. 2-Hydroxybutane-1,2,4-tricarboxylate hydro-lyase
   Homocitrate <=> H2O + cis-Homoaconitate  (cytosol)

4. Homoisocitrate hydro-lyase
   Homoisocitrate <=> H2O + cis-Homoaconitate  (cytosol)

5. L-2-Aminoadipate:2-oxoglutarate aminotransferase
   akg + L-2-Aminoadipate <=> glu-L + 2-Oxoadipate  (cytosol)

6. (1R,2S)-1-hydroxybutane-1,2,4-tricarboxylate:NAD+ oxidoreductase
   NAD+ + Homoisocitrate <=> CO2 + H+ + NADH + 2-Oxoadipate  (cytosol)

7. N6-(L-1,3-Dicarboxypropyl)-L-lysine:NADP+ oxidoreductase
   H2O + NADP+ + Saccharopine <=> glu-L + H+ + NADPH + L 2 Aminoadipate 6 semialdehyde C6H11NO3  (cytosol)

8. L-2-Aminoadipate-6-semialdehyde:NAD(P)+ 6-oxidoreductase
   H+ + NADPH + Aminoadip.-S <=> NADP+ + L 2 Aminoadipate 6 semialdehyde C6H11NO3 + Holo-Lys2  (cytosol)

9. L-2-Aminoadipate-6-semialdehyde:NAD(P)+ 6-oxidoreductase
   alpha-Aminoadipoyl-C6-AMP + Holo-Lys2 <=> AMP C10H12N5O7P + Aminoadip.-S  (cytosol)

10. Acetyl-L,L-diaminopimelate aminotransferase
   akg + N-acetyl-LL-2,6-diaminopimelate <=> glu-L + L-2-Acetamido-6-oxopimelate  (cytosol)

11. Acetyl-CoA:L-2,3,4,5-tetrahydrodipicolinate N2-acetyltransferase
   Acetyl-CoA + H2O + thdp <=> CoA + L-2-Acetamido-6-oxopimelate  (cytosol)

12. N-Succinyl-L-2,6-diaminoheptanedioate:2-ocoglytarate
   akg + N-Succinyl-LL-2,6-diaminoheptanedioate <=> glu-L + N-Succinyl-2-L-amino-6-oxoheptanedioate  (cytosol)

13. LL-2,6-diaminoheptanedioate:2-oxoglutarate aminotransferase
   26dap-LL + akg <=> glu-L + H2O + thdp  (cytosol)

14. 2,3,4,5-Tetrahydrodipicolinate:NAD+ oxidoreductase
   NAD+ + thdp <=> 2,3-Dihydrodipicolinate + H+ + NADH  (cytosol)

15. 2,3,4,5-Tetrahydrodipicolinate:NADP+ oxidoreductase
   NADP+ + thdp <=> 2,3-Dihydrodipicolinate + H+ + NADPH  (cytosol)

16. rxn03012
   L-2-Amino-6-oxopimelate <=> H2O + thdp  (cytosol)

17. Succinyl-CoA:2,3,4,5-tetrahydropyridine-2,6-dicarboxylate
   H2O + Succinyl-CoA + thdp <=> CoA + N-Succinyl-2-L-amino-6-oxoheptanedioate  (cytosol)

18. meso-2,6-Diaminoheptanedioate carboxy-lyase
   Meso-2,6-Diaminoheptanedioate <=> CO2 + lys-L  (cytosol)

19. N6-Acetyl-LL-2,6-diaminoheptanedioate amidohydrolase
   H2O + N-acetyl-LL-2,6-diaminopimelate <=> 26dap-LL + ac  (cytosol)

20. N-Succinyl-LL-2,6-diaminoheptanedioate amidohydrolase
   H2O + N-Succinyl-LL-2,6-diaminoheptanedioate <=> 26dap-LL + succ  (cytosol)

21. LL-2,6-Diaminoheptanedioate 2-epimerase
   26dap-LL <=> Meso-2,6-Diaminoheptanedioate  (cytosol)

22. meso-2,6-diaminoheptanedioate:NADP+ oxidoreductase (deaminating)
   Meso-2,6-Diaminoheptanedioate + H2O + NADP+ <=> H+ + NADPH + NH3 + L-2-Amino-6-oxopimelate  (cytosol)

23. UDP-N-acetylmuramoyl-L-alanyl-D-glutamate:meso-2,6-
   Meso-2,6-Diaminoheptanedioate + ATP C10H12N5O13P3 + UDP-N-acetylmuramoyl-L-alanyl-D-glutamate <=> ADP C10H12N5O10P2 + Phosphate + ugmd  (cytosol)

24. UDP-N-acetylmuramoyl-L-alanyl-D-glutamyl-meso-2,6-
   D-Alanyl-D-alanine + ATP C10H12N5O13P3 + ugmd <=> ADP C10H12N5O10P2 + Phosphate + UDP-N-acetylmuramoyl-L-alanyl-D-glutamyl-meso-2,6-diaminopimeloyl-D-alanyl-D-alanine  (cytosol)

25. L-2-Aminoadipate-6-semialdehyde:NAD(P)+ 6-oxidoreductase
   ATP C10H12N5O13P3 + L-2-Aminoadipate <=> Diphosphate + alpha-Aminoadipoyl-C6-AMP  (cytosol)

26. N6-(L-1,3-Dicarboxypropyl)-L-lysine:NAD+ oxidoreductase
   H2O + NAD+ + Saccharopine <=> akg + H+ + lys-L + NADH  (extracellular space)

27. 2-Hydroxybutane-1,2,4-tricarboxylate 2-oxoglutarate-lyase
   akg + H2O + Acetyl-CoA <=> CoA + Homocitrate  (extracellular space)

28. 2-Hydroxybutane-1,2,4-tricarboxylate hydro-lyase
   Homocitrate <=> H2O + cis-Homoaconitate  (extracellular space)

29. Homoisocitrate hydro-lyase
   Homoisocitrate <=> H2O + cis-Homoaconitate  (extracellular space)

30. L-2-Aminoadipate:2-oxoglutarate aminotransferase
   akg + L-2-Aminoadipate <=> glu-L + 2-Oxoadipate  (extracellular space)

31. (1R,2S)-1-hydroxybutane-1,2,4-tricarboxylate:NAD+ oxidoreductase
   NAD+ + Homoisocitrate <=> CO2 + H+ + NADH + 2-Oxoadipate  (extracellular space)

32. N6-(L-1,3-Dicarboxypropyl)-L-lysine:NADP+ oxidoreductase
   H2O + NADP+ + Saccharopine <=> glu-L + H+ + NADPH + L 2 Aminoadipate 6 semialdehyde C6H11NO3  (extracellular space)

33. L-2-Aminoadipate-6-semialdehyde:NAD(P)+ 6-oxidoreductase
   H+ + NADPH + Aminoadip.-S <=> NADP+ + L 2 Aminoadipate 6 semialdehyde C6H11NO3 + Holo-Lys2  (extracellular space)

34. L-2-Aminoadipate-6-semialdehyde:NAD(P)+ 6-oxidoreductase
   alpha-Aminoadipoyl-C6-AMP + Holo-Lys2 <=> AMP C10H12N5O7P + Aminoadip.-S  (extracellular space)

35. Acetyl-L,L-diaminopimelate aminotransferase
   akg + N-acetyl-LL-2,6-diaminopimelate <=> glu-L + L-2-Acetamido-6-oxopimelate  (extracellular space)

36. Acetyl-CoA:L-2,3,4,5-tetrahydrodipicolinate N2-acetyltransferase
   H2O + Acetyl-CoA + thdp <=> CoA + L-2-Acetamido-6-oxopimelate  (extracellular space)

37. N-Succinyl-L-2,6-diaminoheptanedioate:2-ocoglytarate
   akg + N-Succinyl-LL-2,6-diaminoheptanedioate <=> glu-L + N-Succinyl-2-L-amino-6-oxoheptanedioate  (extracellular space)

38. LL-2,6-diaminoheptanedioate:2-oxoglutarate aminotransferase
   akg + 26dap-LL <=> glu-L + H2O + thdp  (extracellular space)

39. 2,3,4,5-Tetrahydrodipicolinate:NAD+ oxidoreductase
   NAD+ + thdp <=> H+ + NADH + 2,3-Dihydrodipicolinate  (extracellular space)

40. 2,3,4,5-Tetrahydrodipicolinate:NADP+ oxidoreductase
   NADP+ + thdp <=> H+ + NADPH + 2,3-Dihydrodipicolinate  (extracellular space)

41. rxn03012
   L-2-Amino-6-oxopimelate <=> H2O + thdp  (extracellular space)

42. Succinyl-CoA:2,3,4,5-tetrahydropyridine-2,6-dicarboxylate
   H2O + Succinyl-CoA + thdp <=> CoA + N-Succinyl-2-L-amino-6-oxoheptanedioate  (extracellular space)

43. meso-2,6-Diaminoheptanedioate carboxy-lyase
   Meso-2,6-Diaminoheptanedioate <=> CO2 + lys-L  (extracellular space)

44. N6-Acetyl-LL-2,6-diaminoheptanedioate amidohydrolase
   H2O + N-acetyl-LL-2,6-diaminopimelate <=> ac + 26dap-LL  (extracellular space)

45. N-Succinyl-LL-2,6-diaminoheptanedioate amidohydrolase
   H2O + N-Succinyl-LL-2,6-diaminoheptanedioate <=> succ + 26dap-LL  (extracellular space)

46. LL-2,6-Diaminoheptanedioate 2-epimerase
   26dap-LL <=> Meso-2,6-Diaminoheptanedioate  (extracellular space)

47. meso-2,6-diaminoheptanedioate:NADP+ oxidoreductase (deaminating)
   Meso-2,6-Diaminoheptanedioate + H2O + NADP+ <=> H+ + NH3 + NADPH + L-2-Amino-6-oxopimelate  (extracellular space)

48. UDP-N-acetylmuramoyl-L-alanyl-D-glutamate:meso-2,6-
   Meso-2,6-Diaminoheptanedioate + ATP C10H12N5O13P3 + UDP-N-acetylmuramoyl-L-alanyl-D-glutamate <=> Phosphate + ADP C10H12N5O10P2 + ugmd  (extracellular space)

49. UDP-N-acetylmuramoyl-L-alanyl-D-glutamyl-meso-2,6-
   D-Alanyl-D-alanine + ATP C10H12N5O13P3 + ugmd <=> Phosphate + ADP C10H12N5O10P2 + UDP-N-acetylmuramoyl-L-alanyl-D-glutamyl-meso-2,6-diaminopimeloyl-D-alanyl-D-alanine  (extracellular space)

50. L-2-Aminoadipate-6-semialdehyde:NAD(P)+ 6-oxidoreductase
   ATP C10H12N5O13P3 + L-2-Aminoadipate <=> Diphosphate + alpha-Aminoadipoyl-C6-AMP  (extracellular space)

51. N6-(L-1,3-Dicarboxypropyl)-L-lysine:NAD+ oxidoreductase
   H2O + NAD+ + Saccharopine <=> akg + H+ + lys-L + NADH  (periplasm)

52. 2-Hydroxybutane-1,2,4-tricarboxylate 2-oxoglutarate-lyase
   akg + H2O + Acetyl-CoA <=> CoA + Homocitrate  (periplasm)

53. 2-Hydroxybutane-1,2,4-tricarboxylate hydro-lyase
   Homocitrate <=> H2O + cis-Homoaconitate  (periplasm)

54. Homoisocitrate hydro-lyase
   Homoisocitrate <=> H2O + cis-Homoaconitate  (periplasm)

55. L-2-Aminoadipate:2-oxoglutarate aminotransferase
   akg + L-2-Aminoadipate <=> glu-L + 2-Oxoadipate  (periplasm)

56. (1R,2S)-1-hydroxybutane-1,2,4-tricarboxylate:NAD+ oxidoreductase
   NAD+ + Homoisocitrate <=> CO2 + H+ + NADH + 2-Oxoadipate  (periplasm)

57. N6-(L-1,3-Dicarboxypropyl)-L-lysine:NADP+ oxidoreductase
   H2O + NADP+ + Saccharopine <=> glu-L + H+ + NADPH + L 2 Aminoadipate 6 semialdehyde C6H11NO3  (periplasm)

58. L-2-Aminoadipate-6-semialdehyde:NAD(P)+ 6-oxidoreductase
   H+ + NADPH + Aminoadip.-S <=> NADP+ + L 2 Aminoadipate 6 semialdehyde C6H11NO3 + Holo-Lys2  (periplasm)

59. L-2-Aminoadipate-6-semialdehyde:NAD(P)+ 6-oxidoreductase
   alpha-Aminoadipoyl-C6-AMP + Holo-Lys2 <=> AMP C10H12N5O7P + Aminoadip.-S  (periplasm)

60. Acetyl-L,L-diaminopimelate aminotransferase
   akg + N-acetyl-LL-2,6-diaminopimelate <=> glu-L + L-2-Acetamido-6-oxopimelate  (periplasm)

61. Acetyl-CoA:L-2,3,4,5-tetrahydrodipicolinate N2-acetyltransferase
   H2O + Acetyl-CoA + thdp <=> CoA + L-2-Acetamido-6-oxopimelate  (periplasm)

62. N-Succinyl-L-2,6-diaminoheptanedioate:2-ocoglytarate
   akg + N-Succinyl-LL-2,6-diaminoheptanedioate <=> glu-L + N-Succinyl-2-L-amino-6-oxoheptanedioate  (periplasm)

63. LL-2,6-diaminoheptanedioate:2-oxoglutarate aminotransferase
   akg + 26dap-LL <=> glu-L + H2O + thdp  (periplasm)

64. 2,3,4,5-Tetrahydrodipicolinate:NAD+ oxidoreductase
   NAD+ + thdp <=> H+ + NADH + 2,3-Dihydrodipicolinate  (periplasm)

65. 2,3,4,5-Tetrahydrodipicolinate:NADP+ oxidoreductase
   NADP+ + thdp <=> H+ + NADPH + 2,3-Dihydrodipicolinate  (periplasm)

66. rxn03012
   L-2-Amino-6-oxopimelate <=> H2O + thdp  (periplasm)

67. Succinyl-CoA:2,3,4,5-tetrahydropyridine-2,6-dicarboxylate
   H2O + Succinyl-CoA + thdp <=> CoA + N-Succinyl-2-L-amino-6-oxoheptanedioate  (periplasm)

68. meso-2,6-Diaminoheptanedioate carboxy-lyase
   Meso-2,6-Diaminoheptanedioate <=> CO2 + lys-L  (periplasm)

69. N6-Acetyl-LL-2,6-diaminoheptanedioate amidohydrolase
   H2O + N-acetyl-LL-2,6-diaminopimelate <=> ac + 26dap-LL  (periplasm)

70. N-Succinyl-LL-2,6-diaminoheptanedioate amidohydrolase
   H2O + N-Succinyl-LL-2,6-diaminoheptanedioate <=> succ + 26dap-LL  (periplasm)

71. LL-2,6-Diaminoheptanedioate 2-epimerase
   26dap-LL <=> Meso-2,6-Diaminoheptanedioate  (periplasm)

72. meso-2,6-diaminoheptanedioate:NADP+ oxidoreductase (deaminating)
   Meso-2,6-Diaminoheptanedioate + H2O + NADP+ <=> H+ + NH3 + NADPH + L-2-Amino-6-oxopimelate  (periplasm)

73. UDP-N-acetylmuramoyl-L-alanyl-D-glutamate:meso-2,6-
   Meso-2,6-Diaminoheptanedioate + ATP C10H12N5O13P3 + UDP-N-acetylmuramoyl-L-alanyl-D-glutamate <=> Phosphate + ADP C10H12N5O10P2 + ugmd  (periplasm)

74. UDP-N-acetylmuramoyl-L-alanyl-D-glutamyl-meso-2,6-
   D-Alanyl-D-alanine + ATP C10H12N5O13P3 + ugmd <=> Phosphate + ADP C10H12N5O10P2 + UDP-N-acetylmuramoyl-L-alanyl-D-glutamyl-meso-2,6-diaminopimeloyl-D-alanyl-D-alanine  (periplasm)

75. L-2-Aminoadipate-6-semialdehyde:NAD(P)+ 6-oxidoreductase
   ATP C10H12N5O13P3 + L-2-Aminoadipate <=> Diphosphate + alpha-Aminoadipoyl-C6-AMP  (periplasm)

Subsystem: Lysine biosynthesis